A KEGG organism pathway
Organism: Synechococcus sp. LA31 (Prokaryotes > Bacteria > Cyanobacteriota > Synechococcus)
The steps and any description are KEGG's general ones. This genome's genes are matched to them by orthology.
Only part of this genome's gene assignments is listed here.

[Reactions]
* Acetyl phosphate <=> Acetate. ATP + Acetate <=> ADP + Acetyl phosphate (R00315, EC 2.7.2.1). Catalysed by acetate kinase: KJJ24_10850.
* Taurine => 5-L-Glutamyl-taurine. (5-L-Glutamyl)-peptide + Taurine <=> Peptide + 5-L-Glutamyl-taurine (R01687, EC 2.3.2.2). Catalysed by gamma-glutamyltranspeptidase / glutathione hydrolase: ggt (KJJ24_00655).
* L-Alanine <=> Pyruvate. L-Alanine + NAD+ + H2O <=> Pyruvate + Ammonia + NADH + H+ (R00396, EC 1.4.1.1). Catalysed by alanine dehydrogenase: ald (KJJ24_14365).

The pathway described above: Taurine and hypotaurine metabolism - Synechococcus sp. LA31
KEGG pathway synl00430
Class: Metabolism > Metabolism of other amino acids
